kbase_com (YunliEricHsieh/IMIC): Reactions with no subsystem (part 33 of 55)
Organism: an organism or community that the file does not name
17801 reactions and 8710 genes.

reaction | equation | compartment | EC | gene rule | PMID
MNXR188581_c13_r | MNXM1 + MNXM1102167 + MNXM1707 -> MNXM1102072 + MNXM1635 | cytosol_13 | - | HLV40_RS11425 | -
MNXR149828_c13 | MNXM1102072 + MNXM2152 -> MNXM1102167 + MNXM739345 | cytosol_13 | - | HLV40_RS06720 | -
MNXR190583_c13 | MNXM1102072 + MNXM1 -> MNXM13 + MNXM1103325 | cytosol_13 | - | HLV40_RS11620 and HLV40_RS11625 | -
MNXR190686_c13 | MNXM118 + MNXM1103325 -> MNXM1 + MNXM1101977 + MNXM124 | cytosol_13 | - | HLV40_RS15605 | -
MNXR191995_c13 | H2O + MNXM1101977 -> MNXM168 + MNXM729972 | cytosol_13 | - | HLV40_RS05645 or HLV40_RS10655 or HLV40_RS12845 or HLV40_RS09905 or HLV40_RS10655 | -
MNXR191995_c13_r | MNXM168 + MNXM729972 -> H2O + MNXM1101977 | cytosol_13 | - | HLV40_RS08690 | -
MNXR152916_c13_r | MNXM731818 + MNXM168 -> H2O + MNXM1102167 | cytosol_13 | - | HLV40_RS03730 | -
MNXR133777_c13_r | MNXM1103205 + MNXM168 -> MNXM9 + MNXM1105760 | cytosol_13 | - | HLV40_RS10910 | -
MNXR133777_c13 | MNXM9 + MNXM1105760 -> MNXM1103205 + MNXM168 | cytosol_13 | - | HLV40_RS05915 | -
MNXR132656_c13_r | MNXM732487 + MNXM1103205 -> MNXM9 + MNXM1103335 | cytosol_13 | - | HLV40_RS07740 | -
MNXR132656_c13 | MNXM9 + MNXM1103335 -> MNXM732487 + MNXM1103205 | cytosol_13 | - | HLV40_RS02605 | -
MNXR146175_c13_r | MNXM1103205 + MNXM733114 -> MNXM9 + MNXM1103400 | cytosol_13 | - | HLV40_RS13090 | -
MNXR146175_c13 | MNXM9 + MNXM1103400 -> MNXM1103205 + MNXM733114 | cytosol_13 | - | HLV40_RS05355 | -
MNXR188678_c13_r | MNXM1 + MNXM1103205 + MNXM216 -> MNXM9 + MNXM1101283 | cytosol_13 | - | HLV40_RS04010 | -
MNXR188678_c13 | MNXM9 + MNXM1101283 -> MNXM1 + MNXM1103205 + MNXM216 | cytosol_13 | - | - | -
MNXR188521_c13_r | MNXM1 + MNXM1103205 + MNXM274 -> MNXM9 + MNXM1102169 | cytosol_13 | - | HLV40_RS09900 | -
MNXR191943_c13 | MNXM8 + MNXM9 + MNXM739946 -> MNXM10 + MNXM1 + MNXM1108073 | cytosol_13 | - | HLV40_RS08110 or HLV40_RS04360 or HLV40_RS06650 | -
MNXR101876_c13 | MNXM10 + MNXM1 + MNXM2178 -> MNXM8 + MNXM558 | cytosol_13 | - | HLV40_RS11160 and HLV40_RS11165 | -
MNXR99639_c13 | MNXM558 + MNXM737340 -> MNXM2178 + MNXM25 | cytosol_13 | - | HLV40_RS03600 | -
MNXR99882_c13 | MNXM2178 + MNXM66 -> MNXM558 + MNXM77 | cytosol_13 | - | - | -
MNXR99877_c13_r | MNXM1 + MNXM738702 + MNXM77 -> MNXM5 + MNXM66 | cytosol_13 | - | HLV40_RS12700 or HLV40_RS12705 | -
MNXR99877_c13 | MNXM5 + MNXM66 -> MNXM1 + MNXM738702 + MNXM77 | cytosol_13 | - | HLV40_RS11125 and HLV40_RS11130 | -
MNXR103371_c13 | MNXM1 + MNXM40333 + MNXM73 -> MNXM3 + MNXM23 | cytosol_13 | - | HLV40_RS04180 | -
MNXR103140_c13 | H2O + MNXM3 + MNXM23 -> 3 MNXM1 + MNXM9 + MNXM728294 + MNXM73 | cytosol_13 | - | HLV40_RS01915 and HLV40_RS10005 | -
MNXR95450_c13 | MNXM1 + MNXM3 + MNXM728294 -> 2 MNXM40333 | cytosol_13 | - | HLV40_RS02005 | -
MNXR146319_c13 | MNXM40333 + MNXM741339 -> H2O + MNXM735047 + MNXM729081 | cytosol_13 | - | HLV40_RS10450 | -
MNXR146319_c13_r | H2O + MNXM735047 + MNXM729081 -> MNXM40333 + MNXM741339 | cytosol_13 | - | HLV40_RS03980 | -
MNXR146317_c13 | MNXM40333 + MNXM741334 -> H2O + MNXM735047 + MNXM729079 | cytosol_13 | - | HLV40_RS11865 | -
MNXR145593_c13 | H2O + MNXM738804 + MNXM729079 -> MNXM741334 + MNXM1106044 | cytosol_13 | - | HLV40_RS00950 | -
MNXR145593_c13_r | MNXM741334 + MNXM1106044 -> H2O + MNXM738804 + MNXM729079 | cytosol_13 | - | HLV40_RS05330 and HLV40_RS05325 | -
MNXR151718_c13 | H2O + MNXM738804 + MNXM729079 -> MNXM741334 + MNXM2245 | cytosol_13 | - | HLV40_RS12110 | -
MNXR151718_c13_r | MNXM741334 + MNXM2245 -> H2O + MNXM738804 + MNXM729079 | cytosol_13 | - | HLV40_RS05705 | -
MNXR150010_c13 | H2O + MNXM729079 + MNXM163551 -> MNXM741334 + MNXM731288 | cytosol_13 | - | HLV40_RS12480 | -
MNXR150010_c13_r | MNXM741334 + MNXM731288 -> H2O + MNXM729079 + MNXM163551 | cytosol_13 | - | HLV40_RS05705 or HLV40_RS11835 | -
MNXR146530_c13_r | MNXM1 + MNXM738702 + MNXM729079 -> MNXM5 + MNXM741334 | cytosol_13 | - | - | -
MNXR191204_c13 | MNXM5 + MNXM89661 -> MNXM1 + MNXM738702 + MNXM1093495 | cytosol_13 | - | HLV40_RS02390 | -
MNXR191204_c13_r | MNXM1 + MNXM738702 + MNXM1093495 -> MNXM5 + MNXM89661 | cytosol_13 | - | HLV40_RS12330 | -
MNXR100389_c13 | MNXM5 + MNXM734080 -> MNXM13 + MNXM738702 + MNXM145 | cytosol_13 | - | HLV40_RS13870 and HLV40_RS13865 and HLV40_RS13860 | -
MNXR191185_c13 | H2O + MNXM13 + MNXM1106709 -> 2 MNXM1 + 2 MNXM727604 | cytosol_13 | - | HLV40_RS16430 | -
MNXR103096_c13 | MNXM1 + MNXM9 + MNXM46 -> H2O + MNXM13 + MNXM73 | cytosol_13 | - | HLV40_RS08405 and HLV40_RS03100 and HLV40_RS04325 | -
MNXR96884_c13 | H2O + MNXM729302 + 2 MNXM3 + MNXM13 -> 3 MNXM1 + MNXM9 + 2 MNXM40333 + MNXM138 | cytosol_13 | - | HLV40_RS15725 and HLV40_RS12355 | -
MNXR192558_c13 | MNXM1108206 + MNXM138 -> MNXM1 + MNXM9 + MNXM465 | cytosol_13 | - | HLV40_RS00840 | -
MNXR100482_c13 | MNXM1 + MNXM60 -> H2O + MNXM13 | cytosol_13 | - | HLV40_RS06350 | -
MNXR106779_c13 | MNXM10 + MNXM13 + MNXM159 -> MNXM8 + MNXM725944 | cytosol_13 | - | HLV40_RS07840 | -
MNXR106779_c13_r | MNXM8 + MNXM725944 -> MNXM10 + MNXM13 + MNXM159 | cytosol_13 | - | HLV40_RS08905 and HLV40_RS10825 | -
MNXR101872_c13 | MNXM10 + MNXM1 + MNXM232 -> MNXM8 + MNXM191 | cytosol_13 | - | HLV40_RS15605 | -
MNXR144969_c13 | MNXM8 + MNXM731218 -> MNXM10 + MNXM1 + MNXM741253 | cytosol_13 | - | HLV40_RS15605 | -
MNXR148945_c13 | MNXM10 + 2 MNXM1 + MNXM728708 -> MNXM8 + MNXM726235 | cytosol_13 | - | HLV40_RS15605 | -
MNXR148953_c13 | MNXM731940 + MNXM726235 -> MNXM13 + MNXM740696 + MNXM728615 | cytosol_13 | - | HLV40_RS08905 and HLV40_RS10825 | -
MNXR103096_c13_r | H2O + MNXM13 + MNXM73 -> MNXM1 + MNXM9 + MNXM46 | cytosol_13 | - | HLV40_RS15095 | -
MNXR102428_c13 | MNXM1 + MNXM23 + MNXM256 -> MNXM13 + MNXM1705 | cytosol_13 | - | HLV40_RS10060 and HLV40_RS13560 and HLV40_RS01575 and HLV40_RS03355 | -
MNXR100482_c13_r | H2O + MNXM13 -> MNXM1 + MNXM60 | cytosol_13 | - | HLV40_RS11155 or HLV40_RS11360 | -
MNXR102063_c13 | 5 MNXM1 + 3 MNXM738702 + MNXM107 -> 2 H2O + MNXM729302 + 3 MNXM5 | cytosol_13 | - | HLV40_RS13820 and HLV40_RS06795 and HLV40_RS13825 | -
MNXR101443_c13 | MNXM5 + MNXM1107192 -> MNXM13 + MNXM738702 + MNXM23 | cytosol_13 | - | HLV40_RS11745 | -
MNXR186732_c13_r | MNXM1 + MNXM13 + 2 MNXM169 + MNXM726268 -> H2O + 2 MNXM178 + MNXM726624 | cytosol_13 | - | HLV40_RS00610 | -
MNXR186732_c13 | H2O + 2 MNXM178 + MNXM726624 -> MNXM1 + MNXM13 + 2 MNXM169 + MNXM726268 | cytosol_13 | - | HLV40_RS03530 | -
MNXR187624_c13_r | MNXM13 + MNXM740696 + MNXM725936 -> MNXM731940 + MNXM728993 | cytosol_13 | - | - | -
MNXR187624_c13 | MNXM731940 + MNXM728993 -> MNXM13 + MNXM740696 + MNXM725936 | cytosol_13 | - | HLV40_RS10650 | -
MNXR150752_c13 | MNXM1 + MNXM738702 + MNXM725936 -> MNXM5 + MNXM741742 | cytosol_13 | - | HLV40_RS10910 | -
MNXR108523_c13 | MNXM5 + MNXM727373 -> MNXM1 + MNXM738702 + MNXM727363 | cytosol_13 | - | HLV40_RS13490 | -
MNXR191945_c13 | MNXM1 + MNXM738702 + MNXM1108073 -> MNXM9 + MNXM5 + MNXM739946 | cytosol_13 | - | HLV40_RS07850 or HLV40_RS02245 | -
MNXR99642_c13 | MNXM1 + MNXM5 + MNXM169 -> MNXM738702 + MNXM178 | cytosol_13 | - | HLV40_RS03980 | -
MNXR100757_c13_r | MNXM1108018 + 2 MNXM178 -> 2 MNXM1 + 2 MNXM169 | cytosol_13 | - | HLV40_RS12920 | -
MNXR100757_c13 | 2 MNXM1 + 2 MNXM169 -> MNXM1108018 + 2 MNXM178 | cytosol_13 | - | HLV40_RS13655 | -
MNXR100245_c13 | 2 MNXM1 + MNXM20 + 2 MNXM169 + MNXM37 -> 2 MNXM178 + 2 MNXM741173 | cytosol_13 | - | HLV40_RS09455 | -
MNXR100074_c13 | MNXM3 + MNXM738068 + MNXM741173 -> MNXM1 + MNXM9 + MNXM40333 + MNXM735669 | cytosol_13 | - | HLV40_RS11535 and HLV40_RS00235 | -
MNXR105310_c13 | MNXM1 + MNXM256 + MNXM20 -> MNXM13 + MNXM3480 | cytosol_13 | - | HLV40_RS12330 | -
MNXR146793_c13 | MNXM1024 + MNXM3480 -> MNXM256 + MNXM735017 | cytosol_13 | - | HLV40_RS01205 | -
MNXR146793_c13_r | MNXM256 + MNXM735017 -> MNXM1024 + MNXM3480 | cytosol_13 | - | HLV40_RS12990 | -
MNXR145928_c13 | MNXM1024 + MNXM1705 -> MNXM256 + MNXM730605 | cytosol_13 | - | HLV40_RS11150 | -
MNXR151559_c13_r | MNXM256 + MNXM726902 -> MNXM1705 + MNXM159 | cytosol_13 | - | HLV40_RS10910 | -
MNXR151587_c13 | MNXM1 + MNXM23 + MNXM159 -> MNXM13 + MNXM726902 | cytosol_13 | - | HLV40_RS08605 | -
MNXR151559_c13 | MNXM1705 + MNXM159 -> MNXM256 + MNXM726902 | cytosol_13 | - | HLV40_RS12515 or HLV40_RS08395 | -
MNXR189782_c13 | MNXM727276 + MNXM730605 -> MNXM1104266 + MNXM1277 | cytosol_13 | - | HLV40_RS09670 | -
MNXR188337_c13 | H2O + MNXM1104266 + MNXM69 -> MNXM1 + MNXM727276 + MNXM1107192 | cytosol_13 | - | HLV40_RS01820 | -
MNXR101439_c13 | MNXM8 + MNXM1107192 -> MNXM10 + MNXM1 + MNXM46 | cytosol_13 | - | HLV40_RS04495 | -
MNXR153584_c13 | MNXM10 + 2 MNXM1 + MNXM270 -> MNXM8 + MNXM727501 | cytosol_13 | - | HLV40_RS11660 | -
MNXR153582_c13 | MNXM5 + MNXM727501 -> 2 MNXM1 + MNXM738702 + MNXM270 | cytosol_13 | - | HLV40_RS12330 | -
MNXR104650_c13 | 3 MNXM1 + 3 MNXM738702 + MNXM726339 -> 3 H2O + 3 MNXM5 + MNXM124865 | cytosol_13 | - | HLV40_RS01750 or HLV40_RS09975 or HLV40_RS09970 or HLV40_RS05295 | -
MNXR97007_c13 | MNXM124865 + MNXM418 -> MNXM26 + MNXM738068 | cytosol_13 | - | HLV40_RS14940 | -
MNXR190571_c13 | MNXM3 + MNXM26 + MNXM727276 -> MNXM1 + MNXM1104266 + MNXM11 + MNXM728294 | cytosol_13 | - | HLV40_RS11155 or HLV40_RS11360 | -
MNXR188826_c13 | MNXM1104266 + MNXM737787 -> MNXM727276 + MNXM418 | cytosol_13 | - | HLV40_RS14220 and HLV40_RS06645 | -
MNXR152929_c13 | MNXM418 + MNXM741334 + MNXM1094289 -> MNXM1 + MNXM26 + MNXM726339 + MNXM738068 + MNXM729079 | cytosol_13 | - | HLV40_RS09730 and HLV40_RS06560 | -
MNXR190870_c13 | MNXM1 + MNXM3 + MNXM1103302 -> MNXM40333 + MNXM1102191 | cytosol_13 | - | HLV40_RS11760 | -
MNXR146331_c13 | MNXM1102191 + MNXM741339 -> H2O + MNXM411 + MNXM729081 | cytosol_13 | - | HLV40_RS11835 | -
MNXR101939_c13 | MNXM3 + MNXM411 -> MNXM40333 + MNXM360 | cytosol_13 | - | HLV40_RS16160 or (HLV40_RS09130 and HLV40_RS06390 and HLV40_RS03085 and HLV40_RS06190 and HLV40_RS08850 and HLV40_RS00100 and HLV40_RS14150 and HLV40_RS09605 and HLV40_RS08285 and HLV40_RS04650) | -
MNXR155694_c13 | H2O + MNXM1 + MNXM360 -> MNXM729302 + MNXM452 | cytosol_13 | - | HLV40_RS16155 | -
MNXR97822_c13 | H2O + MNXM452 -> 2 MNXM1 + MNXM11 + MNXM234 | cytosol_13 | - | HLV40_RS09850 and HLV40_RS14250 | -
MNXR103114_c13_r | MNXM40333 + MNXM11 -> MNXM9 + MNXM3 | cytosol_13 | - | HLV40_RS00240 | -
MNXR100611_c13_r | MNXM3 + MNXM962 -> MNXM1 + MNXM40333 + MNXM960 | cytosol_13 | - | HLV40_RS03775 | -
MNXR97053_c13 | MNXM1 + MNXM3 + MNXM266 -> MNXM40333 + MNXM411 | cytosol_13 | - | HLV40_RS02030 | -
MNXR95450_c13_r | 2 MNXM40333 -> MNXM1 + MNXM3 + MNXM728294 | cytosol_13 | - | HLV40_RS00985 and HLV40_RS01555 | -
MNXR146717_c13 | 4 MNXM1 + MNXM726770 -> 4 MNXM13 + MNXM1322 | cytosol_13 | - | HLV40_RS06350 | -
MNXR151279_c13 | MNXM1 + MNXM728548 + MNXM734522 -> MNXM740696 + MNXM737416 | cytosol_13 | - | HLV40_RS06160 | -
MNXR153303_c13 | MNXM1103718 + MNXM737416 -> MNXM1 + MNXM11 + MNXM736330 | cytosol_13 | - | HLV40_RS13695 | -
MNXR188513_c13_r | MNXM11 + MNXM1103300 -> MNXM3 + MNXM1108016 | cytosol_13 | - | HLV40_RS05635 | -
MNXR188513_c13 | MNXM3 + MNXM1108016 -> MNXM11 + MNXM1103300 | cytosol_13 | - | HLV40_RS03290 or HLV40_RS15745 | -
MNXR188487_c13 | MNXM729302 + MNXM3 + MNXM1103300 -> MNXM8 + 2 MNXM1 + MNXM11 + MNXM728294 | cytosol_13 | - | HLV40_RS09570 | -
MNXR95451_c13_r | MNXM40333 + MNXM11 -> MNXM728294 + MNXM332 | cytosol_13 | - | HLV40_RS08905 and HLV40_RS10825 | -
MNXR95451_c13 | MNXM728294 + MNXM332 -> MNXM40333 + MNXM11 | cytosol_13 | - | HLV40_RS01820 | -
MNXR120102_c13_r | 2 MNXM11 + MNXM1100857 -> 2 MNXM1103553 + MNXM1101269 | cytosol_13 | - | - | -
MNXR120102_c13 | 2 MNXM1103553 + MNXM1101269 -> 2 MNXM11 + MNXM1100857 | cytosol_13 | - | HLV40_RS03415 | -
MNXR114873_c13_r | MNXM11 + MNXM11740 -> MNXM1103553 + MNXM1104368 | cytosol_13 | - | - | -
MNXR145509_c13 | MNXM1103553 + MNXM1106057 -> MNXM11 + MNXM1104188 | cytosol_13 | - | HLV40_RS15605 or HLV40_RS15605 | -
MNXR188167_c13 | 3 H2O + MNXM1103553 -> 3 MNXM1 + MNXM11 + MNXM39 + MNXM1103734 | cytosol_13 | - | HLV40_RS09125 | -
MNXR189560_c13 | H2O + MNXM1 + MNXM1103734 -> MNXM729302 + MNXM1532 | cytosol_13 | - | HLV40_RS12110 | -
MNXR95898_c13_r | MNXM1 + MNXM738702 + MNXM1532 -> MNXM5 + MNXM1178 | cytosol_13 | - | HLV40_RS16200 | -
MNXR95898_c13 | MNXM5 + MNXM1178 -> MNXM1 + MNXM738702 + MNXM1532 | cytosol_13 | - | HLV40_RS03290 | -
MNXR107828_c13 | H2O + MNXM1 + MNXM728946 -> MNXM729302 + MNXM1762 | cytosol_13 | - | HLV40_RS09850 and HLV40_RS14250 | -
MNXR107828_c13_r | MNXM729302 + MNXM1762 -> H2O + MNXM1 + MNXM728946 | cytosol_13 | - | HLV40_RS08905 and HLV40_RS10825 | -
MNXR152979_c13 | H2O + MNXM1 + MNXM2073 -> MNXM729302 + MNXM737266 | cytosol_13 | - | HLV40_RS08905 and HLV40_RS10825 | -
MNXR107426_c13 | MNXM729302 + MNXM770 -> H2O + MNXM1 + MNXM1992 | cytosol_13 | - | HLV40_RS12480 | -
MNXR188594_c13 | MNXM1 + MNXM1103557 -> MNXM13 + MNXM1104823 | cytosol_13 | - | HLV40_RS05705 or HLV40_RS11835 | -
MNXR188529_c13 | H2O + MNXM1104823 -> MNXM9 + MNXM1103104 | cytosol_13 | - | HLV40_RS11610 | -
MNXR146568_c13 | MNXM9 + MNXM420 -> MNXM1108138 + MNXM386 | cytosol_13 | - | HLV40_RS02030 or (HLV40_RS10150 and HLV40_RS10155 and HLV40_RS16600 and HLV40_RS03990) | -
MNXR146101_c13 | MNXM1108138 -> MNXM732594 | cytosol_13 | - | HLV40_RS02770 and HLV40_RS01155 | -
MNXR153401_c13 | MNXM732594 -> MNXM739946 + MNXM75 | cytosol_13 | - | HLV40_RS05365 and HLV40_RS02720 and HLV40_RS14395 and HLV40_RS10025 and HLV40_RS04845 and HLV40_RS05515 | -
MNXR146574_c13 | MNXM739946 -> MNXM77 | cytosol_13 | - | HLV40_RS05425 | -
MNXR146574_c13_r | MNXM77 -> MNXM739946 | cytosol_13 | - | (HLV40_RS08500 and HLV40_RS15610) or HLV40_RS08500 | -
MNXR112107_c13 | MNXM739946 + MNXM733314 -> MNXM1107898 + MNXM258 | cytosol_13 | - | HLV40_RS02435 | -
MNXR106812_c13 | MNXM739946 + MNXM1107898 -> MNXM258 + MNXM186 | cytosol_13 | - | HLV40_RS10200 | -
MNXR104083_c13_r | MNXM186 -> MNXM145 | cytosol_13 | - | HLV40_RS15605 | -
MNXR104083_c13 | MNXM145 -> MNXM186 | cytosol_13 | - | HLV40_RS06130 or HLV40_RS06130 | -
MNXR106812_c13_r | MNXM258 + MNXM186 -> MNXM739946 + MNXM1107898 | cytosol_13 | - | HLV40_RS03980 | -
MNXR144996_c13 | MNXM1107898 + MNXM37 -> MNXM741173 + MNXM1104065 | cytosol_13 | - | HLV40_RS06545 | -
MNXR115917_c13 | H2O + MNXM1104065 -> MNXM729302 + MNXM1107898 | cytosol_13 | - | HLV40_RS05330 and HLV40_RS05325 | -
MNXR191976_c13_r | MNXM1107898 -> MNXM1105856 | cytosol_13 | - | HLV40_RS04545 and HLV40_RS06075 | -
MNXR191976_c13 | MNXM1105856 -> MNXM1107898 | cytosol_13 | - | HLV40_RS08765 and HLV40_RS08760 and HLV40_RS08750 and HLV40_RS08800 and HLV40_RS08795 and HLV40_RS08805 and HLV40_RS08790 and HLV40_RS08810 and HLV40_RS08780 and HLV40_RS08785 and HLV40_RS08775 and HLV40_RS08755 and HLV40_RS08770 | -
MNXR112107_c13_r | MNXM1107898 + MNXM258 -> MNXM739946 + MNXM733314 | cytosol_13 | - | - | -
MNXR152015_c13 | MNXM739946 + MNXM733314 -> MNXM1104056 + MNXM186 | cytosol_13 | - | HLV40_RS01115 or HLV40_RS12510 or HLV40_RS03025 or HLV40_RS02550 or (HLV40_RS14825 and HLV40_RS11020 and HLV40_RS13760 and HLV40_RS10395 and HLV40_RS08305) or (HLV40_RS14825 and HLV40_RS10395) or HLV40_RS08010 or HLV40_RS00535 | -
MNXR189826_c13 | MNXM3 + MNXM1104056 -> MNXM1 + MNXM728294 + MNXM1104453 | cytosol_13 | - | HLV40_RS00985 and HLV40_RS01555 | -
MNXR188600_c13 | MNXM1104453 + MNXM235 -> MNXM1 + MNXM11 + MNXM1103557 | cytosol_13 | - | HLV40_RS06460 or HLV40_RS06460 | -
MNXR155392_c13 | H2O + MNXM1 + MNXM761 -> MNXM729302 + MNXM158 | cytosol_13 | - | HLV40_RS11605 | -
MNXR188980_c13 | MNXM1104453 + MNXM158 -> MNXM1 + MNXM11 + MNXM1104823 | cytosol_13 | - | HLV40_RS12230 | -
MNXR188974_c13 | MNXM1 + MNXM3 + MNXM1104823 -> MNXM40333 + MNXM1102128 | cytosol_13 | - | HLV40_RS12110 | -
MNXR146337_c13 | MNXM1102128 + MNXM741339 -> H2O + MNXM729081 + MNXM572 | cytosol_13 | - | HLV40_RS02010 | -
MNXR101938_c13 | MNXM3 + MNXM572 -> MNXM40333 + MNXM452 | cytosol_13 | - | HLV40_RS08710 | -
MNXR102391_c13_r | MNXM1 + MNXM9 + MNXM46 + MNXM40333 -> MNXM3 + MNXM23 + MNXM60 | cytosol_13 | - | HLV40_RS07970 or HLV40_RS07965 or (HLV40_RS07980 and HLV40_RS07990 and HLV40_RS07955 and HLV40_RS07995 and HLV40_RS07975 and HLV40_RS07985) or HLV40_RS07960 | -
MNXR103067_c13 | H2O + MNXM23 + MNXM232 -> MNXM13 + MNXM26 + MNXM191 | cytosol_13 | - | HLV40_RS10355 or HLV40_RS10660 or HLV40_RS10350 or HLV40_RS10345 or HLV40_RS10400 or HLV40_RS10675 or HLV40_RS10665 | -
MNXR190617_c13_r | MNXM26 + MNXM1104065 -> H2O + MNXM1105999 | cytosol_13 | - | HLV40_RS13090 | -
MNXR190617_c13 | H2O + MNXM1105999 -> MNXM26 + MNXM1104065 | cytosol_13 | - | HLV40_RS11035 and HLV40_RS05375 and HLV40_RS09930 and HLV40_RS14380 | -
MNXR144996_c13_r | MNXM741173 + MNXM1104065 -> MNXM1107898 + MNXM37 | cytosol_13 | - | HLV40_RS13090 | -
MNXR191975_c13_r | MNXM1107898 -> MNXM1105858 | cytosol_13 | - | HLV40_RS12555 | -
MNXR191975_c13 | MNXM1105858 -> MNXM1107898 | cytosol_13 | - | HLV40_RS06225 and HLV40_RS04855 | -
MNXR191977_c13_r | MNXM1107898 -> MNXM1105857 | cytosol_13 | - | HLV40_RS12330 | -
MNXR191977_c13 | MNXM1105857 -> MNXM1107898 | cytosol_13 | - | - | -
MNXR145703_c13 | MNXM1105857 -> MNXM1106057 | cytosol_13 | - | HLV40_RS06840 | -
MNXR145513_c13 | MNXM1103285 + MNXM1106057 -> MNXM9 + MNXM1104188 | cytosol_13 | - | HLV40_RS12570 | -
MNXR103114_c13 | MNXM9 + MNXM3 -> MNXM40333 + MNXM11 | cytosol_13 | - | HLV40_RS10095 or HLV40_RS03985 | -
MNXR192610_c13_r | MNXM1 + MNXM40333 + MNXM1105928 -> MNXM3 + MNXM270 | cytosol_13 | - | HLV40_RS15605 | -
MNXR153582_c13_r | 2 MNXM1 + MNXM738702 + MNXM270 -> MNXM5 + MNXM727501 | cytosol_13 | - | HLV40_RS11815 | -
MNXR192434_c13 | MNXM5 + MNXM1105858 -> MNXM1 + MNXM738702 + MNXM1104491 | cytosol_13 | - | HLV40_RS04150 | -
MNXR188641_c13 | H2O + MNXM1104491 -> MNXM1 + MNXM734080 | cytosol_13 | - | HLV40_RS04430 and HLV40_RS04550 | -
MNXR100602_c13 | 3 MNXM1 + MNXM1108522 + MNXM730505 -> MNXM40333 + MNXM2680 | cytosol_13 | - | HLV40_RS09580 | -
MNXR188232_c13 | MNXM1108522 + MNXM2680 -> MNXM40333 + MNXM1104341 | cytosol_13 | - | HLV40_RS05330 and HLV40_RS05325 | -
MNXR188232_c13_r | MNXM40333 + MNXM1104341 -> MNXM1108522 + MNXM2680 | cytosol_13 | - | HLV40_RS13090 | -
MNXR192676_c13_r | MNXM1108522 -> MNXM1107947 | cytosol_13 | - | HLV40_RS04615 | -
MNXR192676_c13 | MNXM1107947 -> MNXM1108522 | cytosol_13 | - | HLV40_RS04175 | -
MNXR100602_c13_r | MNXM40333 + MNXM2680 -> 3 MNXM1 + MNXM1108522 + MNXM730505 | cytosol_13 | - | HLV40_RS08700 | -
MNXR134954_c13 | MNXM1 + MNXM727276 + MNXM7607 -> MNXM740696 + MNXM1104352 | cytosol_13 | - | HLV40_RS04160 or HLV40_RS03285 | -
MNXR127022_c13 | MNXM66 + MNXM1104352 -> MNXM727276 + MNXM734212 | cytosol_13 | - | HLV40_RS11835 or HLV40_RS05705 | -
MNXR134818_c13 | MNXM3 + MNXM727276 + MNXM3273 -> MNXM11 + MNXM728294 + MNXM5746 | cytosol_13 | - | HLV40_RS13170 or (HLV40_RS05740 and HLV40_RS13170) | -
MNXR136207_c13 | MNXM66 + MNXM5746 -> MNXM727276 + MNXM9621 | cytosol_13 | - | HLV40_RS00055 | -
MNXR151376_c13 | MNXM727276 + MNXM728548 -> MNXM1104283 + MNXM740696 | cytosol_13 | - | HLV40_RS09455 | -
MNXR190505_c13 | MNXM1104266 + MNXM1104283 -> MNXM727276 + MNXM1104713 | cytosol_13 | - | HLV40_RS05385 | -
MNXR190505_c13_r | MNXM727276 + MNXM1104713 -> MNXM1104266 + MNXM1104283 | cytosol_13 | - | HLV40_RS01825 | -
MNXR190531_c13 | MNXM1104266 + MNXM741173 -> MNXM1 + MNXM727276 + MNXM730 | cytosol_13 | - | HLV40_RS01985 | -
MNXR149063_c13 | MNXM1 + MNXM731940 + MNXM728621 -> MNXM13 + MNXM740696 + MNXM728611 | cytosol_13 | - | HLV40_RS03420 | -
MNXR152680_c13_r | MNXM1 + MNXM738702 + MNXM728611 -> MNXM5 + MNXM725897 | cytosol_13 | - | HLV40_RS06065 | -
MNXR104541_c13 | H2O + MNXM5 + MNXM172 -> 2 MNXM1 + MNXM738702 + MNXM25 | cytosol_13 | - | HLV40_RS01265 | -
MNXR135981_c13 | 2 MNXM1 + MNXM92581 -> MNXM13 + MNXM162700 | cytosol_13 | - | HLV40_RS03025 | -
MNXR96481_c13 | 2 MNXM1 + MNXM742 -> MNXM729302 + MNXM13 | cytosol_13 | - | HLV40_RS08700 | -
MNXR100252_c13 | MNXM729302 + MNXM3 + MNXM88512 -> MNXM1 + MNXM9 + MNXM40333 + MNXM88510 | cytosol_13 | - | HLV40_RS16525 and HLV40_RS16505 | -
MNXR146147_c13 | 2 MNXM1 + MNXM740002 -> MNXM13 + MNXM733923 | cytosol_13 | - | HLV40_RS00455 or HLV40_RS04960 or HLV40_RS00220 | -
MNXR149175_c13 | MNXM1 + MNXM3 + MNXM741369 -> MNXM332 + MNXM735498 | cytosol_13 | - | HLV40_RS13090 | -
MNXR103113_c13_r | MNXM40333 + MNXM332 -> MNXM1 + MNXM3 + MNXM11 | cytosol_13 | - | HLV40_RS11835 or HLV40_RS11835 | -
MNXR134956_c13 | MNXM1 + MNXM738702 + MNXM10116 -> MNXM5 + MNXM10035 | cytosol_13 | - | HLV40_RS12220 or (HLV40_RS12215 and HLV40_RS00655) | -
MNXR134957_c13 | MNXM10035 -> H2O + MNXM9168 | cytosol_13 | - | HLV40_RS16555 | -
MNXR134957_c13_r | H2O + MNXM9168 -> MNXM10035 | cytosol_13 | - | HLV40_RS15025 | -
MNXR134956_c13_r | MNXM5 + MNXM10035 -> MNXM1 + MNXM738702 + MNXM10116 | cytosol_13 | - | HLV40_RS08235 | -
MNXR135829_c13 | MNXM1 + MNXM66 + MNXM162484 -> MNXM740696 + MNXM734212 | cytosol_13 | - | HLV40_RS15435 and HLV40_RS15430 | -
MNXR101146_c13 | H2O + MNXM734212 -> MNXM1 + MNXM66 + MNXM236 | cytosol_13 | - | HLV40_RS03730 | -
MNXR150904_c13 | MNXM1 + MNXM727276 + MNXM728536 -> MNXM740696 + MNXM1106160 | cytosol_13 | - | HLV40_RS04730 | -
MNXR190986_c13 | H2O + MNXM1106160 -> MNXM1 + MNXM108 + MNXM727276 | cytosol_13 | - | HLV40_RS09570 | -
MNXR135717_c13 | MNXM3 + MNXM108 + MNXM740696 -> 2 MNXM1 + MNXM11 + MNXM728294 + MNXM728537 | cytosol_13 | - | HLV40_RS11605 | -
MNXR96039_c13 | MNXM1 + MNXM738702 + MNXM1177 -> MNXM9 + MNXM5 + MNXM361 | cytosol_13 | - | HLV40_RS08225 | -
MNXR125801_c13 | MNXM23 + MNXM361 -> 2 H2O + MNXM1 + MNXM807 | cytosol_13 | - | HLV40_RS03175 | -
MNXR97069_c13 | MNXM1 + MNXM854 -> H2O + MNXM13 + MNXM770 | cytosol_13 | - | HLV40_RS07890 | -
MNXR106443_c13 | H2O + MNXM5 + MNXM770 -> 2 MNXM1 + MNXM738702 + MNXM20 | cytosol_13 | - | HLV40_RS13655 | -
MNXR188121_c13 | MNXM1 + MNXM1101285 + MNXM286 -> MNXM1103285 + MNXM735047 | cytosol_13 | - | HLV40_RS07465 and HLV40_RS03880 and HLV40_RS12370 | -
MNXR146323_c13 | MNXM1103285 + MNXM741334 -> H2O + MNXM729079 + MNXM436 | cytosol_13 | - | HLV40_RS05645 or HLV40_RS10655 or HLV40_RS12845 or HLV40_RS09905 or HLV40_RS10655 | -
MNXR96118_c13 | MNXM3 + MNXM436 -> MNXM40333 + MNXM344 | cytosol_13 | - | HLV40_RS11385 | -
MNXR95613_c13 | MNXM23 + MNXM344 -> MNXM1 + MNXM73 + MNXM436 | cytosol_13 | - | HLV40_RS10415 | -
MNXR136233_c13 | 2 MNXM1 + MNXM11395 -> MNXM13 + MNXM7306 | cytosol_13 | - | HLV40_RS13160 | -
MNXR149075_c13 | MNXM10 + 2 MNXM1 + MNXM733433 -> MNXM8 + MNXM728618 | cytosol_13 | - | HLV40_RS12810 or HLV40_RS02375 | -
MNXR149081_c13 | MNXM731940 + MNXM728618 -> MNXM13 + MNXM740696 + MNXM728599 | cytosol_13 | - | (HLV40_RS05740 and HLV40_RS13170) or HLV40_RS13170 | -
MNXR152659_c13_r | MNXM738702 + MNXM728599 -> MNXM5 + MNXM733306 | cytosol_13 | - | HLV40_RS11850 and HLV40_RS13495 | -
MNXR145718_c13 | MNXM5 + MNXM1104393 -> MNXM1 + MNXM738702 + MNXM1102150 | cytosol_13 | - | HLV40_RS04580 and HLV40_RS06200 and HLV40_RS04620 | -
MNXR188117_c13 | H2O + MNXM29 + MNXM1102150 -> MNXM737787 + MNXM1103936 | cytosol_13 | - | HLV40_RS05645 or HLV40_RS10655 or HLV40_RS12845 or HLV40_RS09905 or HLV40_RS10655 | -
MNXR166698_c13 | 2 MNXM1 + MNXM1103936 + MNXM1094915 -> H2O + MNXM511 + MNXM1104522 | cytosol_13 | - | HLV40_RS08595 or (HLV40_RS11655 and HLV40_RS14635 and HLV40_RS14600) or HLV40_RS08600 | -
MNXR165700_c13 | MNXM1102376 + MNXM1104522 -> MNXM1 + MNXM1103936 + MNXM1094915 | cytosol_13 | - | HLV40_RS11335 | -
MNXR165854_c13 | H2O + MNXM3 + MNXM37 + MNXM1094915 -> MNXM1 + MNXM9 + MNXM40333 + MNXM741173 + MNXM1094916 | cytosol_13 | - | HLV40_RS02150 | -
MNXR108734_c13 | MNXM3 + MNXM1094916 -> MNXM1 + MNXM9 + MNXM1105983 + MNXM40333 | cytosol_13 | - | HLV40_RS14585 | -
MNXR142626_c13 | MNXM8 + H2O + MNXM1105983 -> MNXM10 + 4 MNXM1 + 2 MNXM39 + MNXM1104391 | cytosol_13 | - | HLV40_RS00865 | -
MNXR148726_c13 | MNXM10 + 2 MNXM1 + MNXM728706 -> MNXM8 + MNXM728734 | cytosol_13 | - | HLV40_RS15450 | -
MNXR149053_c13 | MNXM728734 + MNXM731940 -> MNXM13 + MNXM740696 + MNXM728607 | cytosol_13 | - | HLV40_RS09385 | -
MNXR152676_c13_r | MNXM738702 + MNXM728607 -> MNXM5 + MNXM733050 | cytosol_13 | - | HLV40_RS00950 | -
MNXR153413_c13 | MNXM5 + MNXM730435 -> MNXM1 + MNXM738702 + MNXM622 | cytosol_13 | - | HLV40_RS14775 and HLV40_RS01780 | -
MNXR103169_c13 | MNXM1 + MNXM1397 -> MNXM1408 | cytosol_13 | - | HLV40_RS03985 | -
MNXR188249_c13 | MNXM37 + MNXM1408 -> 2 MNXM1 + MNXM741173 + MNXM1103365 + MNXM1422 | cytosol_13 | - | HLV40_RS07760 and HLV40_RS07775 | -
MNXR190625_c13 | MNXM1102376 + MNXM1103365 -> MNXM1103936 + MNXM1104518 | cytosol_13 | - | HLV40_RS02570 and HLV40_RS13205 | -
MNXR144590_c13 | MNXM1103936 + MNXM740461 -> MNXM729302 + MNXM731218 + MNXM1102150 | cytosol_13 | - | HLV40_RS06065 | -
MNXR188456_c13 | MNXM5 + MNXM1102150 -> MNXM738702 + MNXM511 | cytosol_13 | - | (HLV40_RS01010 and HLV40_RS01015) or HLV40_RS01020 | -
MNXR188454_c13 | H2O + MNXM511 -> MNXM1 + MNXM1102376 | cytosol_13 | - | HLV40_RS07735 or HLV40_RS07735 | -
MNXR139056_c13 | MNXM3 + MNXM741173 + MNXM1102376 -> MNXM1 + MNXM9 + MNXM40333 + MNXM33047 | cytosol_13 | - | HLV40_RS09385 | -
MNXR95940_c13 | MNXM1 + MNXM739527 -> MNXM13 + MNXM328 | cytosol_13 | - | HLV40_RS13510 | -
MNXR95529_c13 | H2O + MNXM328 -> MNXM729302 + MNXM1243 | cytosol_13 | - | HLV40_RS05780 | -
MNXR96800_c13 | H2O + 2 MNXM1 + MNXM1243 -> MNXM729302 + MNXM13 + MNXM118 | cytosol_13 | - | HLV40_RS09805 | -
MNXR100024_c13 | MNXM729302 + MNXM3 + MNXM741173 -> MNXM1 + MNXM9 + MNXM40333 + MNXM37 | cytosol_13 | - | HLV40_RS09850 and HLV40_RS14250 | -
MNXR151441_c13 | MNXM1 + MNXM737312 -> H2O + MNXM13 + MNXM730221 | cytosol_13 | - | HLV40_RS03290 | -
MNXR126234_c13_r | MNXM741173 + MNXM730221 -> MNXM20 + MNXM741664 | cytosol_13 | - | HLV40_RS03740 | -
MNXR104477_c13 | MNXM20 + MNXM1152 -> MNXM741173 + MNXM1763 | cytosol_13 | - | HLV40_RS02030 | -
MNXR104368_c13 | MNXM8 + H2O + MNXM1763 -> MNXM10 + 2 MNXM1 + MNXM1757 | cytosol_13 | - | HLV40_RS13200 | -
MNXR149066_c13 | MNXM10 + MNXM1 + MNXM728591 -> MNXM8 + MNXM728540 | cytosol_13 | - | HLV40_RS02030 | -
MNXR149073_c13 | MNXM731940 + MNXM728540 -> MNXM13 + MNXM740696 + MNXM728595 | cytosol_13 | - | HLV40_RS08875 | -
MNXR152656_c13_r | MNXM1 + MNXM738702 + MNXM728595 -> MNXM5 + MNXM728731 | cytosol_13 | - | HLV40_RS08905 and HLV40_RS10825 | -
MNXR146106_c13 | MNXM5 + MNXM737312 -> MNXM13 + MNXM738702 + MNXM153 | cytosol_13 | - | HLV40_RS12805 | -
MNXR105000_c13_r | MNXM741173 + MNXM153 -> MNXM20 + MNXM76 | cytosol_13 | - | HLV40_RS01820 | -
MNXR95852_c13 | MNXM20 + MNXM1482 -> MNXM741173 + MNXM1456 | cytosol_13 | - | HLV40_RS04485 | -
MNXR95852_c13_r | MNXM741173 + MNXM1456 -> MNXM20 + MNXM1482 | cytosol_13 | - | HLV40_RS08905 and HLV40_RS10825 | -
MNXR100642_c13 | H2O + MNXM1482 -> MNXM9 + MNXM1281 | cytosol_13 | - | HLV40_RS03300 | -
MNXR147964_c13 | MNXM8 + MNXM1281 -> MNXM10 + MNXM1 + MNXM735455 | cytosol_13 | - | HLV40_RS11840 or (HLV40_RS16605 and HLV40_RS03995 and HLV40_RS09940) or HLV40_RS10105 | -
MNXR192002_c13 | MNXM10 + 2 MNXM735438 + 2 MNXM1107903 -> MNXM8 + MNXM1 + 2 MNXM732398 | cytosol_13 | - | HLV40_RS01825 | -
MNXR192655_c13 | 2 MNXM1 + MNXM738702 + MNXM1105928 -> MNXM5 + MNXM1107623 | cytosol_13 | - | HLV40_RS02370 | -
MNXR114523_c13 | MNXM1107623 + MNXM101100 -> MNXM9 + MNXM1100510 | cytosol_13 | - | - | -
MNXR114523_c13_r | MNXM9 + MNXM1100510 -> MNXM1107623 + MNXM101100 | cytosol_13 | - | - | -
MNXR146171_c13 | MNXM9 + MNXM625 -> MNXM168 + MNXM1108138 | cytosol_13 | - | (HLV40_RS04455 and HLV40_RS04450 and HLV40_RS04445) or (HLV40_RS14535 and HLV40_RS13595) or HLV40_RS06135 or HLV40_RS06140 | -
MNXR146568_c13_r | MNXM1108138 + MNXM386 -> MNXM9 + MNXM420 | cytosol_13 | - | HLV40_RS05645 or HLV40_RS10655 or HLV40_RS12845 or HLV40_RS09905 or HLV40_RS10655 | -
MNXR146176_c13 | MNXM9 + MNXM647 -> MNXM1108138 + MNXM733114 | cytosol_13 | - | HLV40_RS03730 | -
MNXR146171_c13_r | MNXM168 + MNXM1108138 -> MNXM9 + MNXM625 | cytosol_13 | - | HLV40_RS05645 or HLV40_RS10655 or HLV40_RS12845 or HLV40_RS09905 or HLV40_RS10655 | -
MNXR97076_c13 | H2O + MNXM1 + MNXM625 -> MNXM729302 + MNXM935 | cytosol_13 | - | HLV40_RS00060 | -
MNXR145054_c13 | MNXM729302 + MNXM3 + MNXM728115 -> MNXM1 + MNXM9 + MNXM40333 + MNXM733858 | cytosol_13 | - | HLV40_RS12330 | -
MNXR135980_c13 | 2 MNXM1 + MNXM92575 -> MNXM13 + MNXM162980 | cytosol_13 | - | HLV40_RS13520 | -
MNXR136232_c13 | 2 MNXM1 + MNXM11361 -> MNXM13 + MNXM7295 | cytosol_13 | - | HLV40_RS05330 and HLV40_RS05325 | -
MNXR192175_c13 | MNXM1 + MNXM1105937 + MNXM1092836 -> MNXM1105762 + MNXM1104631 | cytosol_13 | - | HLV40_RS16065 or HLV40_RS16055 | -
MNXR153436_c13_r | H2O + MNXM1104631 -> MNXM1104681 | cytosol_13 | - | HLV40_RS11610 | -
MNXR153436_c13 | MNXM1104681 -> H2O + MNXM1104631 | cytosol_13 | - | HLV40_RS14575 | -
MNXR192175_c13_r | MNXM1105762 + MNXM1104631 -> MNXM1 + MNXM1105937 + MNXM1092836 | cytosol_13 | - | HLV40_RS05760 | -
MNXR190103_c13 | MNXM1104266 + MNXM1092836 -> MNXM727276 + MNXM1104695 | cytosol_13 | - | HLV40_RS16975 and HLV40_RS11595 | -
MNXR190103_c13_r | MNXM727276 + MNXM1104695 -> MNXM1104266 + MNXM1092836 | cytosol_13 | - | HLV40_RS10540 | -
MNXR190498_c13 | MNXM1104266 + MNXM1103616 -> MNXM727276 + MNXM1093448 | cytosol_13 | - | HLV40_RS12805 | -
MNXR190498_c13_r | MNXM727276 + MNXM1093448 -> MNXM1104266 + MNXM1103616 | cytosol_13 | - | HLV40_RS03775 | -
MNXR192173_c13 | MNXM1 + MNXM1105937 + MNXM1103616 -> MNXM1105762 + MNXM1104717 | cytosol_13 | - | HLV40_RS10530 | -
MNXR153431_c13_r | H2O + MNXM1104717 -> MNXM1104721 | cytosol_13 | - | HLV40_RS06040 | -
MNXR153431_c13 | MNXM1104721 -> H2O + MNXM1104717 | cytosol_13 | - | HLV40_RS13780 | -
MNXR192173_c13_r | MNXM1105762 + MNXM1104717 -> MNXM1 + MNXM1105937 + MNXM1103616 | cytosol_13 | - | HLV40_RS13630 | -
MNXR192608_c13 | MNXM1105937 + MNXM114 -> MNXM1105762 + MNXM1105060 | cytosol_13 | - | HLV40_RS13005 | -
MNXR106651_c13 | 2 H2O + MNXM5 + MNXM1105060 -> MNXM1 + MNXM738702 + MNXM741173 | cytosol_13 | - | HLV40_RS08905 and HLV40_RS10825 | -
MNXR153326_c13 | MNXM1 + MNXM3 + MNXM736654 -> MNXM40333 + MNXM436 | cytosol_13 | - | HLV40_RS05675 | -
MNXR188878_c13_r | MNXM9 + MNXM40333 + MNXM1104774 -> MNXM3 + MNXM727276 + MNXM25 | cytosol_13 | - | (HLV40_RS13015 and HLV40_RS09675) or HLV40_RS01225 | -
MNXR99637_c13_r | MNXM509 + MNXM25 -> MNXM737340 + MNXM223 | cytosol_13 | - | HLV40_RS05370 and HLV40_RS01860 and HLV40_RS14195 and HLV40_RS06205 and HLV40_RS09935 and HLV40_RS01745 | -
MNXR99706_c13 | MNXM1 + MNXM737340 + MNXM729595 -> H2O + MNXM739483 | cytosol_13 | - | HLV40_RS07900 and HLV40_RS08815 | -
MNXR99706_c13_r | H2O + MNXM739483 -> MNXM1 + MNXM737340 + MNXM729595 | cytosol_13 | - | HLV40_RS01005 | -
MNXR135983_c13 | 2 MNXM1 + MNXM92576 -> MNXM13 + MNXM1945 | cytosol_13 | - | HLV40_RS05670 | -
MNXR192595_c13 | MNXM1 + MNXM1105937 + MNXM1104451 -> MNXM13 + MNXM1105762 + MNXM1104270 | cytosol_13 | - | HLV40_RS08445 | -
MNXR192397_c13_r | MNXM1105762 + MNXM1106007 -> MNXM1 + MNXM1105937 + MNXM1093479 | cytosol_13 | - | HLV40_RS08905 and HLV40_RS10825 | -
MNXR190501_c13 | MNXM1104266 + MNXM1093479 -> MNXM727276 + MNXM1104685 | cytosol_13 | - | HLV40_RS05705 | -
MNXR190501_c13_r | MNXM727276 + MNXM1104685 -> MNXM1104266 + MNXM1093479 | cytosol_13 | - | HLV40_RS09805 | -
MNXR188277_c13 | H2O + MNXM1104266 + MNXM732866 -> MNXM1 + MNXM727276 + MNXM730929 | cytosol_13 | - | HLV40_RS13090 or HLV40_RS13090 or HLV40_RS13100 or HLV40_RS13100 | -
MNXR145557_c13 | MNXM1 + MNXM1106093 + MNXM740696 -> MNXM727276 + MNXM731940 | cytosol_13 | - | HLV40_RS10305 | -
MNXR134816_c13 | MNXM3 + MNXM727276 + MNXM4586 -> MNXM11 + MNXM728294 + MNXM5745 | cytosol_13 | - | HLV40_RS00840 | -
MNXR136206_c13 | MNXM66 + MNXM5745 -> MNXM727276 + MNXM9604 | cytosol_13 | - | HLV40_RS04365 | -
MNXR134819_c13 | MNXM3 + MNXM727276 + MNXM4587 -> MNXM11 + MNXM728294 + MNXM5742 | cytosol_13 | - | HLV40_RS05780 | -
MNXR136203_c13 | MNXM66 + MNXM5742 -> MNXM727276 + MNXM9603 | cytosol_13 | - | HLV40_RS05645 or HLV40_RS10655 or HLV40_RS12845 or HLV40_RS09905 or HLV40_RS10655 | -
MNXR136034_c13 | MNXM3 + MNXM727276 + MNXM900 -> MNXM11 + MNXM728294 + MNXM56353 | cytosol_13 | - | HLV40_RS16530 and HLV40_RS10780 | -
MNXR188533_c13 | H2O + MNXM728294 -> MNXM9 + MNXM1105760 | cytosol_13 | - | - | -
MNXR190575_c13 | H2O + MNXM1 + MNXM1105760 -> MNXM729302 + MNXM1103335 | cytosol_13 | - | HLV40_RS00675 | -
MNXR145303_c13 | H2O + MNXM1103335 -> MNXM732487 + MNXM1108051 | cytosol_13 | - | HLV40_RS16030 | -
MNXR189024_c13_r | MNXM174 + MNXM1108051 -> H2O + MNXM1103769 | cytosol_13 | - | HLV40_RS16965 and HLV40_RS16960 | -
MNXR189024_c13 | H2O + MNXM1103769 -> MNXM174 + MNXM1108051 | cytosol_13 | - | HLV40_RS04425 | -
MNXR145303_c13_r | MNXM732487 + MNXM1108051 -> H2O + MNXM1103335 | cytosol_13 | - | HLV40_RS07730 | -
MNXR145108_c13_r | MNXM1108051 + MNXM733114 -> H2O + MNXM1103400 | cytosol_13 | - | HLV40_RS10650 | -
MNXR145108_c13 | H2O + MNXM1103400 -> MNXM1108051 + MNXM733114 | cytosol_13 | - | HLV40_RS11840 or HLV40_RS10090 or (HLV40_RS03995 and HLV40_RS16605 and HLV40_RS09940) or HLV40_RS10105 | -
MNXR145113_c13 | MNXM1104453 + MNXM733114 -> MNXM1 + MNXM11 + MNXM1101285 | cytosol_13 | - | HLV40_RS01990 | -
MNXR188143_c13 | H2O + MNXM1101285 -> MNXM9 + MNXM1103400 | cytosol_13 | - | HLV40_RS02310 | -
MNXR188726_c13 | MNXM9 + MNXM1103769 -> MNXM1103205 + MNXM174 | cytosol_13 | - | HLV40_RS10150 and HLV40_RS03990 and HLV40_RS16600 and HLV40_RS10155 | -
MNXR188726_c13_r | MNXM1103205 + MNXM174 -> MNXM9 + MNXM1103769 | cytosol_13 | - | HLV40_RS05705 or HLV40_RS11835 | -
MNXR146182_c13 | MNXM9 + MNXM935 -> MNXM732487 + MNXM1108138 | cytosol_13 | - | - | -
MNXR146176_c13_r | MNXM1108138 + MNXM733114 -> MNXM9 + MNXM647 | cytosol_13 | - | HLV40_RS02370 | -
MNXR153408_c13 | MNXM9 + MNXM492 -> MNXM158 + MNXM1108138 | cytosol_13 | - | HLV40_RS00840 | -
MNXR146182_c13_r | MNXM732487 + MNXM1108138 -> MNXM9 + MNXM935 | cytosol_13 | - | HLV40_RS09850 and HLV40_RS14250 | -
MNXR103226_c13_r | MNXM9 + MNXM1365 -> MNXM73 + MNXM1265 | cytosol_13 | - | HLV40_RS01820 | -
MNXR103226_c13 | MNXM73 + MNXM1265 -> MNXM9 + MNXM1365 | cytosol_13 | - | HLV40_RS02030 | -
MNXR96709_c13 | MNXM1365 -> MNXM9 + MNXM337 | cytosol_13 | - | (HLV40_RS05740 and HLV40_RS13170) or HLV40_RS13170 | -
MNXR95843_c13 | MNXM337 + MNXM37 -> MNXM1 + MNXM23 + MNXM741173 + MNXM188 | cytosol_13 | - | HLV40_RS11835 | -
MNXR190678_c13 | MNXM1104453 + MNXM188 -> MNXM1 + MNXM11 + MNXM1489 | cytosol_13 | - | HLV40_RS05800 | -
MNXR103156_c13 | MNXM1489 -> MNXM1455 | cytosol_13 | - | HLV40_RS05705 or HLV40_RS11835 | -
MNXR145290_c13 | MNXM1 + MNXM1455 -> H2O + MNXM13 + MNXM730763 | cytosol_13 | - | HLV40_RS05645 or HLV40_RS10655 or HLV40_RS12845 or HLV40_RS09905 or HLV40_RS10655 | -
MNXR151536_c13 | MNXM730763 -> MNXM739946 + MNXM735090 | cytosol_13 | - | HLV40_RS05895 | -
MNXR146597_c13 | MNXM737787 + MNXM735090 -> H2O + MNXM741553 | cytosol_13 | - | (HLV40_RS06675 and HLV40_RS11555) or HLV40_RS01005 | -
MNXR151536_c13_r | MNXM739946 + MNXM735090 -> MNXM730763 | cytosol_13 | - | HLV40_RS05680 | -
MNXR146414_c13 | MNXM737787 + MNXM730763 -> H2O + MNXM739946 + MNXM741553 | cytosol_13 | - | HLV40_RS00685 | -
MNXR153417_c13 | MNXM1 + MNXM23 + MNXM739946 -> MNXM13 + MNXM622 | cytosol_13 | - | HLV40_RS00840 | -
MNXR109875_c13 | MNXM1213 + MNXM622 -> 2 H2O + MNXM1 + MNXM9 + MNXM454 | cytosol_13 | - | HLV40_RS06040 | -
MNXR136231_c13 | 2 MNXM1 + MNXM11397 -> MNXM13 + MNXM7307 | cytosol_13 | - | HLV40_RS11835 | -
MNXR190874_c13 | MNXM1 + MNXM529 -> MNXM13 + MNXM1106164 | cytosol_13 | - | HLV40_RS02030 | -
MNXR106536_c13 | MNXM735438 + MNXM738702 + MNXM1106164 -> H2O + MNXM5 + MNXM2258 | cytosol_13 | - | HLV40_RS03775 | -
MNXR96238_c13 | H2O + MNXM5 + MNXM457 -> 2 MNXM1 + MNXM738702 + MNXM289 | cytosol_13 | - | HLV40_RS08905 and HLV40_RS10825 | -
MNXR100555_c13 | MNXM8 + 4 MNXM1 + MNXM1104364 -> MNXM10 + MNXM1105939 | cytosol_13 | - | HLV40_RS08500 and HLV40_RS15610 | -
MNXR149092_c13 | MNXM10 + MNXM1 + MNXM728711 -> MNXM8 + MNXM728536 | cytosol_13 | - | HLV40_RS11850 and HLV40_RS13495 | -
MNXR134955_c13 | MNXM731940 + MNXM728536 -> MNXM13 + MNXM740696 + MNXM10116 | cytosol_13 | - | HLV40_RS03985 | -
MNXR135718_c13 | MNXM3 + MNXM740696 + MNXM900 -> 2 MNXM1 + MNXM11 + MNXM728294 + MNXM162372 | cytosol_13 | - | HLV40_RS07875 | -
MNXR135828_c13 | 2 MNXM1 + MNXM66 + MNXM162372 -> MNXM740696 + MNXM91047 | cytosol_13 | - | HLV40_RS01820 | -
MNXR151314_c13 | MNXM3 + MNXM740696 + MNXM750 -> MNXM1 + MNXM11 + MNXM728294 + MNXM728540 | cytosol_13 | - | HLV40_RS14950 | -
MNXR135729_c13 | MNXM1 + MNXM732146 + MNXM728703 -> MNXM740696 + MNXM90511 | cytosol_13 | - | HLV40_RS05905 or HLV40_RS05910 | -
MNXR151219_c13 | MNXM3 + MNXM740696 + MNXM402 -> MNXM1 + MNXM11 + MNXM728294 + MNXM726235 | cytosol_13 | - | HLV40_RS00110 | -
MNXR105362_c13 | MNXM1 + MNXM741173 + MNXM1105116 -> H2O + MNXM13 + MNXM1104882 | cytosol_13 | - | HLV40_RS05815 | -
MNXR146145_c13 | 2 MNXM1 + MNXM734049 -> MNXM13 + MNXM32178 | cytosol_13 | - | HLV40_RS03290 | -
MNXR152960_c13 | MNXM32178 + MNXM738204 -> MNXM1 + MNXM34810 + MNXM7493 | cytosol_13 | - | HLV40_RS05645 or HLV40_RS10655 or HLV40_RS12845 or HLV40_RS09905 or HLV40_RS10655 | -
MNXR101425_c13 | H2O + MNXM1 + MNXM3509 -> MNXM729302 + MNXM386 | cytosol_13 | - | HLV40_RS00590 | -
MNXR152986_c13 | MNXM729302 + MNXM337 -> H2O + MNXM1 + MNXM23 + MNXM188 | cytosol_13 | - | HLV40_RS09655 | -
MNXR135830_c13 | 2 MNXM1 + MNXM66 + MNXM728703 -> MNXM740696 + MNXM732146 | cytosol_13 | - | HLV40_RS09850 and HLV40_RS14250 | -